Diterpenoid biosynthesis in Arabidopsis thaliana
Subsystem of Model Exported from COBRA Toolbox (emilpaulitz/PCM), a genome-scale metabolic model of Arabidopsis thaliana. It holds 6 reactions and 6 genes.

- 3 H+, proton + Geranylgeranyl_diphosphate -> 9alpha-Copalyl diphosphate in the chloroplast. 9alpha-copalyl-diphosphate lyase (decyclizing) (EC 5.5.1.14), encoded by Os04g0178300. Imported from aragem model, gpr from Uniprot
- 9alpha-Copalyl diphosphate -> Diphosphate, Pyrophosphate + 3 H+, proton + 9beta-Pimara-7,15-diene in the chloroplast. 9alpha-copalyl-diphosphate diphosphate-lyase (9beta-pimara-7,15-diene-forming) (EC 4.2.3.35), encoded by Os04g0179700. Imported from aragem model, gpr from Uniprot
- 3 H+, proton + Geranylgeranyl_diphosphate -> ent-Copalyl diphosphate in the chloroplast. ent-copalyl-diphosphate lyase (EC 5.5.1.13), encoded by GA1. Imported from aragem model, gpr from Uniprot
- ent-Copalyl diphosphate -> Diphosphate, Pyrophosphate + 3 H+, proton + (+)-Sandaracopimaradiene in the chloroplast. ent-copalyl-diphosphate diphosphate-lyase [ent-sandaracopimara-8(14),15-diene-forming] (EC 4.2.3.29), encoded by Os12g0491800. Imported from aragem model, gpr from Uniprot
- ent-Copalyl diphosphate -> Diphosphate, Pyrophosphate + 3 H+, proton + ent-Isokaurene in the chloroplast. ent-copalyl-diphosphate diphosphate-lyase (cyclizing, ent-isokaurene-forming) (EC 4.2.3.103), encoded by Pp1s130_5V6.1. Imported from aragem model, gpr from Uniprot
- ent-Copalyl diphosphate -> Diphosphate, Pyrophosphate + 3 H+, proton + ent-Kaurene in the chloroplast. ent-copalyl-diphosphate diphosphate-lyase (EC 4.2.3.19), encoded by GA2. Imported from aragem model, gpr from Uniprot